Plant polysaccharide degradation in Salmonella enterica subsp enterica serovar Gallinarum str 9184
Subsystem of AGORA2 Salmonella enterica subsp enterica serovar Gallinarum str 9184, a genome-scale metabolic model of Salmonella enterica subsp enterica serovar Gallinarum str 9184, version 2.01. It holds 6 reactions and 4 genes.

1. UDP-apiose:apigenin 7-O-beta-D-glucoside 2-O-beta-D-apiofuranosyltransferase
   Apigenin 7-O-beta-D-glucoside + UDP-apiose <-> Apigenin 7-O-[beta-D-apiosyl-(1->2)-beta-D-glucoside] + proton + UDP  (cytosol)
   Genes: SEEG9184_RS18760

2. arabinotriose arabinosidase, periplasmatic
   Arabinotriose + 2 Water -> 3 L-arabinose  (periplasm)

3. ATP:L-arabinose 1-phosphotransferase
   L-arabinose + ATP <-> ADP + beta-L-Arabinose 1-phosphate  (cytosol)
   Genes: WP_000143967.1 or SEEG9184_RS02830

4. a-galactosidase (melibiose), EC 3.2.1.22
   Water + Melibiose -> D-Galactose + D-glucose  (cytosol)
   Genes: SEEG9184_RS22435

5. a-galactosidase (stachyose), EC 3.2.1.22
   Water + Stachyose <-> D-Galactose + Raffinose  (cytosol)
   Genes: SEEG9184_RS22435

6. Raffinose galactohydrolase, EC 3.2.1.22
   Water + Raffinose -> D-Galactose + Sucrose  (cytosol)
   Genes: SEEG9184_RS22435

Genes: SEEG9184_RS18760, WP_000143967.1, SEEG9184_RS02830, SEEG9184_RS22435